AAA278O22 (celawson87/reverseEcology): Galactose metabolism
Organism: an organism or community that the file does not name
8 reactions and 5 genes.
The model file names no subsystems; reactions are grouped by the subsystem or pathway that their identifiers have in BiGG, VMH, KEGG or MetaCyc, so a group may be only a fragment of its pathway.

- ATP + D-Tagatose 6-phosphate <=> ADP + D-Tagatose 1,6-biphosphate in the cytosol. ATP:D-tagatose-6-phosphate 1-phosphotransferase (EC 2.7.1.11, 2.7.1.144, 2.7.1.56), encoded by AAA278O22_CDS_998.
- UDP-glucose <=> UDP-galactose in the cytosol. UDPglucose 4-epimerase (EC 5.1.3.2), encoded by AAA278O22_CDS_475.
- UTP + D-Galactose 1-phosphate <=> PPi + UDP-galactose in the cytosol. UTP:alpha-D-hexose-1-phosphate uridylyltransferase (EC 2.7.7.10), encoded by AAA278O22_CDS_687.
- H2O + Manninotriose => Galactose + Melibiose in the cytosol. rxn03838 (EC 3.2.1.22), encoded by AAA278O22_CDS_674.
- ATP + Galactose <=> ADP + D-Galactose 1-phosphate in the cytosol. ATP:D-galactose 1-phosphotransferase (EC 2.7.1.6), encoded by AAA278O22_CDS_688.
- H2O + Melibiose <=> D-Glucose + Galactose in the cytosol. alpha-D-Glucoside glucohydrolase (EC 3.2.1.22), encoded by AAA278O22_CDS_674.
- H2O + Stachyose => Galactose + Melitose in the cytosol. a-galactosidase (stachyose) (EC 3.2.1.22), encoded by AAA278O22_CDS_674.
- H2O + Melitose => Sucrose + Galactose in the cytosol. Raffinose galactohydrolase (EC 3.2.1.22), encoded by AAA278O22_CDS_674.